One subsystem of Carboxydothermus_hydrogenoformans_Z-2901_SEED_model (yw595/SEED), a genome-scale metabolic model of Carboxydothermus hydrogenoformans: 18 reactions and 12 genes.

reaction | equation | compartment | EC | gene rule | PMID
2'-Deoxyguanosine 5'-monophosphate phosphohydrolase | H2O + dGMP -> Phosphate + H+ + Deoxyguanosine | cytosol | 3.1.3.5 | peg.1668 | -
dGTP triphosphohydrolase | H2O + dGTP <-> H+ + Deoxyguanosine + Triphosphate | cytosol | 3.1.5.1 | peg.843 | -
ATP:AMP phosphotransferase | ATP + dAMP <-> ADP + dADP | cytosol | 2.7.4.3 | peg.1385 | -
Adenine aminohydrolase | H2O + H+ + Adenine -> NH3 + HYXN | cytosol | 3.5.4.2 | (peg.549) or (peg.615) | -
IMP:pyrophosphate phosphoribosyltransferase | PRPP + HYXN -> PPi + IMP | cytosol | 2.4.2.8 | peg.867 | -
IMP:L-aspartate ligase (GDP-forming) | GTP + L-Aspartate + IMP -> Phosphate + GDP + 2 H+ + Adenylosuccinate | cytosol | 6.3.4.4 | peg.2206 | -
N6-(1,2-Dicarboxyethyl)AMP AMP-lyase | Adenylosuccinate <-> AMP + Fumarate | cytosol | 4.3.2.2 | peg.870 | -
IMP:NAD+ oxidoreductase | H2O + NAD + IMP <-> NADH + H+ + XMP | cytosol | 1.1.1.205 | peg.1227 | -
Xanthosine-5'-phosphate:L-glutamine amido-ligase (AMP-forming) | H2O + ATP + L-Glutamine + XMP -> PPi + AMP + L-Glutamate + H+ + GMP | cytosol | 6.3.5.2 | peg.868 | -
Guanosine 5'-monophosphate phosphohydrolase | H2O + GMP -> Phosphate + H+ + Guanosine | cytosol | 3.1.3.5 | peg.1668 | -
Xanthosine 5'-phosphate phosphohydrolase | H2O + XMP -> Phosphate + H+ + Xanthosine | cytosol | 3.1.3.5 | peg.1668 | -
Inosine 5'-monophosphate phosphohydrolase | H2O + IMP -> Phosphate + H+ + Inosine | cytosol | 3.1.3.5 | peg.1668 | -
2'-Deoxyadenosine 5'-monophosphate phosphohydrolase | H2O + dAMP -> Phosphate + H+ + Deoxyadenosine | cytosol | 3.1.3.5 | peg.1668 | -
Adenosine 5'-monophosphate phosphohydrolase | H2O + AMP -> Phosphate + H+ + Adenosine | cytosol | 3.1.3.5 | peg.1668 | -
ATP:AMP phosphotransferase | ATP + AMP <-> 2 ADP | cytosol | 2.7.4.3 | peg.1385 | -
ATP:nucleoside-diphosphate phosphatransferase | ATP + GDP <-> ADP + GTP | cytosol | 2.7.4.6 | peg.1074 | -
GMP:pyrophosphate phosphoribosyltransferase | PRPP + Guanine -> PPi + GMP | cytosol | 2.4.2.7 | peg.867 | -
AMP:pyrophosphate phosphoribosyltransferase | PRPP + Adenine -> PPi + AMP | cytosol | 2.4.2.8 | peg.1711 | -

Genes: peg.2206, peg.868, peg.1668, peg.870, peg.843, peg.1385, peg.1227, peg.549, peg.615, peg.867, peg.1074, peg.1711

Subsystem: Purine conversions